Model Exported from COBRA Toolbox (emilpaulitz/PCM): Calvin-Benson cycle
Organism: an organism or community that the file does not name
53 reactions and 25 genes.

1. (S)-malate:NADP+ oxidoreductase, EC 1.1.1.82
   Nicotinamide adenine dinucleotide phosphate + Malate -> Nicotinamide adenine dinucleotide phosphate - reduced + Oxaloacetate + H+, proton  (chloroplast)
   Genes: ATAre_2_5G56540

2. (S)-malate:NADP+ oxidoreductase (reversible), EC 1.1.1.82
   Nicotinamide adenine dinucleotide phosphate - reduced + Oxaloacetate + H+, proton -> Nicotinamide adenine dinucleotide phosphate + Malate  (chloroplast)
   Genes: ATAre_2_5G56540

3. L-Aspartate:2-oxoglutarate aminotransferase (reversible), EC 2.6.1.1
   Glutamate + Oxaloacetate -> alpha-Ketoglutarate, 2-Oxoglutarate + Aspartate  (chloroplast)
   Genes: ATAre_2_2G21970

4. L-Aspartate:2-oxoglutarate aminotransferase, EC 2.6.1.1
   alpha-Ketoglutarate, 2-Oxoglutarate + Aspartate -> Glutamate + Oxaloacetate  (chloroplast)
   Genes: ATAre_2_2G21970

5. L-Aspartate:2-oxoglutarate aminotransferase (reversible), EC 2.6.1.1
   Glutamate + Oxaloacetate -> alpha-Ketoglutarate, 2-Oxoglutarate + Aspartate  (chloroplast)
   Genes: ATAre_2_4G38760

6. L-Aspartate:2-oxoglutarate aminotransferase, EC 2.6.1.1
   alpha-Ketoglutarate, 2-Oxoglutarate + Aspartate -> Glutamate + Oxaloacetate  (chloroplast)
   Genes: ATAre_2_4G38760

7. D-glyceraldehyde-3-phosphate:NAD+ oxidoreductase (phosphorylating) (reversible), EC 1.2.1.12
   Nicotinamide adenine dinucleotide - reduced + H+, proton + 3-Phospho-D-glyceroyl phosphate -> Orthophosphate + Glyceraldehyde 3-phosphate + Nicotinamide adenine dinucleotide  (chloroplast)
   Genes: ATAre_2_1G24940

8. D-glyceraldehyde-3-phosphate aldose-ketose-isomerase, EC 5.3.1.1
   Glyceraldehyde 3-phosphate -> glycerone phosphate  (chloroplast)
   Genes: ATAre_2_2G21030

9. D-glyceraldehyde-3-phosphate aldose-ketose-isomerase (reversible), EC 5.3.1.1
   glycerone phosphate -> Glyceraldehyde 3-phosphate  (chloroplast)
   Genes: ATAre_2_2G21030

10. D-glyceraldehyde-3-phosphate:NAD+ oxidoreductase (phosphorylating), EC 1.2.1.12
   Orthophosphate + Glyceraldehyde 3-phosphate + Nicotinamide adenine dinucleotide -> Nicotinamide adenine dinucleotide - reduced + H+, proton + 3-Phospho-D-glyceroyl phosphate  (chloroplast)
   Genes: ATAre_2_1G24940

11. D-glyceraldehyde-3-phosphate:NAD+ oxidoreductase (phosphorylating) (reversible), EC 1.2.1.12
   Nicotinamide adenine dinucleotide - reduced + H+, proton + 3-Phospho-D-glyceroyl phosphate -> Orthophosphate + Glyceraldehyde 3-phosphate + Nicotinamide adenine dinucleotide  (chloroplast)
   Genes: ATAre_2_1G71160

12. D-glyceraldehyde-3-phosphate:NAD+ oxidoreductase (phosphorylating), EC 1.2.1.12
   Orthophosphate + Glyceraldehyde 3-phosphate + Nicotinamide adenine dinucleotide -> Nicotinamide adenine dinucleotide - reduced + H+, proton + 3-Phospho-D-glyceroyl phosphate  (chloroplast)
   Genes: ATAre_2_1G71160

13. D-glyceraldehyde-3-phosphate:NADP+ oxidoreductase (phosphorylating), EC 1.2.1.13
   Nicotinamide adenine dinucleotide phosphate - reduced + H+, proton + 3-Phospho-D-glyceroyl phosphate -> Nicotinamide adenine dinucleotide phosphate + Orthophosphate + Glyceraldehyde 3-phosphate  (chloroplast)
   Genes: ATAre_2_3G35510

14. D-Fructose 6-phosphate:D-glyceraldehyde-3-phosphate glycolaldehyde transferase, EC 2.2.1.1
   D-Fructose 6-phosphate + Glyceraldehyde 3-phosphate -> 2 H+, proton + Xylulose 5-phosphate + Erythrose 4-phosphate  (chloroplast)
   Genes: ATAre_2_2G44090

15. D-glyceraldehyde-3-phosphate:NADP+ oxidoreductase (phosphorylating), EC 1.2.1.13
   Nicotinamide adenine dinucleotide phosphate - reduced + H+, proton + 3-Phospho-D-glyceroyl phosphate -> Nicotinamide adenine dinucleotide phosphate + Orthophosphate + Glyceraldehyde 3-phosphate  (chloroplast)
   Genes: ATAre_2_1G21700 and ATAre_2_1G41770

16. D-Fructose 6-phosphate:D-glyceraldehyde-3-phosphate glycolaldehyde transferase, EC 2.2.1.1
   D-Fructose 6-phosphate + Glyceraldehyde 3-phosphate -> 2 H+, proton + Xylulose 5-phosphate + Erythrose 4-phosphate  (chloroplast)
   Genes: ATAre_2_3G55620

17. D-glyceraldehyde-3-phosphate:NADP+ oxidoreductase (phosphorylating), EC 1.2.1.13
   Nicotinamide adenine dinucleotide phosphate - reduced + H+, proton + 3-Phospho-D-glyceroyl phosphate -> Nicotinamide adenine dinucleotide phosphate + Orthophosphate + Glyceraldehyde 3-phosphate  (chloroplast)
   Genes: ATAre_2_1G21700 and ATAre_2_3G35510

18. D-fructose-1,6-bisphosphate D-glyceraldehyde-3-phosphate-lyase (glycerone-phosphate-forming) (reversible), EC 4.1.2.13
   4 H+, proton + glycerone phosphate + Glyceraldehyde 3-phosphate -> Fructose 1,6-bisphosphate  (chloroplast)
   Genes: ATAre_2_2G10140

19. D-Fructose-1,6-bisphosphate 1-phosphohydrolase, EC 3.1.3.11
   H2O, water + Fructose 1,6-bisphosphate -> Orthophosphate + 2 H+, proton + D-Fructose 6-phosphate  (chloroplast)
   Genes: ATAre_2_3G49240

20. D-glyceraldehyde-3-phosphate:NADP+ oxidoreductase (phosphorylating), EC 1.2.1.13
   Nicotinamide adenine dinucleotide phosphate - reduced + H+, proton + 3-Phospho-D-glyceroyl phosphate -> Nicotinamide adenine dinucleotide phosphate + Orthophosphate + Glyceraldehyde 3-phosphate  (chloroplast)
   Genes: ATAre_2_1G41770 and ATAre_2_3G35510

21. D-fructose-1,6-bisphosphate D-glyceraldehyde-3-phosphate-lyase (glycerone-phosphate-forming) (reversible), EC 4.1.2.13
   4 H+, proton + glycerone phosphate + Glyceraldehyde 3-phosphate -> Fructose 1,6-bisphosphate  (chloroplast)
   Genes: ATAre_2_2G21200

22. D-fructose-1,6-bisphosphate D-glyceraldehyde-3-phosphate-lyase (glycerone-phosphate-forming), EC 4.1.2.13
   Fructose 1,6-bisphosphate -> 4 H+, proton + glycerone phosphate + Glyceraldehyde 3-phosphate  (chloroplast)
   Genes: ATAre_2_2G10140

23. D-Fructose 6-phosphate:D-glyceraldehyde-3-phosphate glycolaldehyde transferase (reversible), EC 2.2.1.1
   2 H+, proton + Xylulose 5-phosphate + Erythrose 4-phosphate -> D-Fructose 6-phosphate + Glyceraldehyde 3-phosphate  (chloroplast)
   Genes: ATAre_2_2G44090

24. D-fructose-1,6-bisphosphate D-glyceraldehyde-3-phosphate-lyase (glycerone-phosphate-forming) (reversible), EC 4.1.2.13
   4 H+, proton + glycerone phosphate + Glyceraldehyde 3-phosphate -> Fructose 1,6-bisphosphate  (chloroplast)
   Genes: ATAre_2_4G45800

25. D-fructose-1,6-bisphosphate D-glyceraldehyde-3-phosphate-lyase (glycerone-phosphate-forming), EC 4.1.2.13
   Fructose 1,6-bisphosphate -> 4 H+, proton + glycerone phosphate + Glyceraldehyde 3-phosphate  (chloroplast)
   Genes: ATAre_2_2G21200

26. D-Fructose 6-phosphate:D-glyceraldehyde-3-phosphate glycolaldehyde transferase (reversible), EC 2.2.1.1
   2 H+, proton + Xylulose 5-phosphate + Erythrose 4-phosphate -> D-Fructose 6-phosphate + Glyceraldehyde 3-phosphate  (chloroplast)
   Genes: ATAre_2_3G55620

27. D-xylulose-5-phosphate:thiamin diphosphate glycolaldehydetransferase; (reversible), EC 2.2.1.1
   Glyceraldehyde 3-phosphate + alpha,beta-Dihydroxyethyl-TPP -> ThPP, Thiamine pyrophosphate + 2 H+, proton + Xylulose 5-phosphate  (chloroplast)
   Genes: ATAre_2_2G44090

28. D-xylulose-5-phosphate:thiamin diphosphate glycolaldehydetransferase;, EC 2.2.1.1
   ThPP, Thiamine pyrophosphate + 2 H+, proton + Xylulose 5-phosphate -> Glyceraldehyde 3-phosphate + alpha,beta-Dihydroxyethyl-TPP  (chloroplast)
   Genes: ATAre_2_2G44090

29. D-xylulose-5-phosphate:thiamin diphosphate glycolaldehydetransferase; (reversible), EC 2.2.1.1
   Glyceraldehyde 3-phosphate + alpha,beta-Dihydroxyethyl-TPP -> ThPP, Thiamine pyrophosphate + 2 H+, proton + Xylulose 5-phosphate  (chloroplast)
   Genes: ATAre_2_3G55620

30. D-xylulose-5-phosphate:thiamin diphosphate glycolaldehydetransferase;, EC 2.2.1.1
   ThPP, Thiamine pyrophosphate + 2 H+, proton + Xylulose 5-phosphate -> Glyceraldehyde 3-phosphate + alpha,beta-Dihydroxyethyl-TPP  (chloroplast)
   Genes: ATAre_2_3G55620

31. D-sedoheptulose-7-phosphate:thiamin diphosphate glycolaldehydetransferase (reversible), EC 2.2.1.1
   D-Ribose 5-phosphate + alpha,beta-Dihydroxyethyl-TPP -> ThPP, Thiamine pyrophosphate + 2 H+, proton + Sedoheptulose 7-phosphate  (chloroplast)
   Genes: ATAre_2_2G44090

32. D-sedoheptulose-7-phosphate:thiamin diphosphate glycolaldehydetransferase, EC 2.2.1.1
   ThPP, Thiamine pyrophosphate + 2 H+, proton + Sedoheptulose 7-phosphate -> D-Ribose 5-phosphate + alpha,beta-Dihydroxyethyl-TPP  (chloroplast)
   Genes: ATAre_2_2G44090

33. D-ribose-5-phosphate aldose-ketose-isomerase, EC 5.3.1.6
   D-Ribose 5-phosphate -> Ribulose 5-phosphate  (chloroplast)
   Genes: ATAre_2_3G13840

34. D-ribose-5-phosphate aldose-ketose-isomerase (reversible), EC 5.3.1.6
   Ribulose 5-phosphate -> D-Ribose 5-phosphate  (chloroplast)
   Genes: ATAre_2_3G13840

35. D-sedoheptulose-7-phosphate:thiamin diphosphate glycolaldehydetransferase (reversible), EC 2.2.1.1
   D-Ribose 5-phosphate + alpha,beta-Dihydroxyethyl-TPP -> ThPP, Thiamine pyrophosphate + 2 H+, proton + Sedoheptulose 7-phosphate  (chloroplast)
   Genes: ATAre_2_3G55620

36. D-sedoheptulose-7-phosphate:thiamin diphosphate glycolaldehydetransferase, EC 2.2.1.1
   ThPP, Thiamine pyrophosphate + 2 H+, proton + Sedoheptulose 7-phosphate -> D-Ribose 5-phosphate + alpha,beta-Dihydroxyethyl-TPP  (chloroplast)
   Genes: ATAre_2_3G55620

37. Ru5P kinase, EC 2.7.1.19
   Adenosine 5-triphosphate + Ribulose 5-phosphate -> Adenosine 5-diphosphate + H+, proton + Ribulose 1,5-bisphosphate  (chloroplast)
   Genes: ATAre_2_1G38430
   KEGG R01523

38. ATP:3-phospho-D-glycerate 1-phosphotransferase (reversible), EC 2.7.2.3
   Adenosine 5-diphosphate + 3-Phospho-D-glyceroyl phosphate -> Adenosine 5-triphosphate + 3-Phosphoglycerate  (chloroplast)
   Genes: ATAre_2_1G50420

39. ATP:3-phospho-D-glycerate 1-phosphotransferase, EC 2.7.2.3
   Adenosine 5-triphosphate + 3-Phosphoglycerate -> Adenosine 5-diphosphate + 3-Phospho-D-glyceroyl phosphate  (chloroplast)
   Genes: ATAre_2_1G50420

40. ATP:3-phospho-D-glycerate 1-phosphotransferase (reversible), EC 2.7.2.3
   Adenosine 5-diphosphate + 3-Phospho-D-glyceroyl phosphate -> Adenosine 5-triphosphate + 3-Phosphoglycerate  (chloroplast)
   Genes: ATAre_2_3G21550

41. ATP:3-phospho-D-glycerate 1-phosphotransferase, EC 2.7.2.3
   Adenosine 5-triphosphate + 3-Phosphoglycerate -> Adenosine 5-diphosphate + 3-Phospho-D-glyceroyl phosphate  (chloroplast)
   Genes: ATAre_2_3G21550

42. RuBisCO, EC 4.1.1.39
   H2O, water + Ribulose 1,5-bisphosphate + CO2, carbon dioxide -> 2 H+, proton + 2 3-Phosphoglycerate + rubisco carboxylation/oxygenation constraint  (chloroplast)
   Genes: AtCg00490 and ATAre_2_1G59330
   KEGG R00024

43. RuBisCO, EC 4.1.1.39
   H2O, water + Ribulose 1,5-bisphosphate + CO2, carbon dioxide -> 2 H+, proton + 2 3-Phosphoglycerate + rubisco carboxylation/oxygenation constraint  (chloroplast)
   Genes: AtCg00490 and ATAre_2_5G37690
   KEGG R00024

44. RuBisCO, EC 4.1.1.39
   H2O, water + Ribulose 1,5-bisphosphate + CO2, carbon dioxide -> 2 H+, proton + 2 3-Phosphoglycerate + rubisco carboxylation/oxygenation constraint  (chloroplast)
   Genes: AtCg00490 and ATAre_2_5G37700
   KEGG R00024

45. RuBisCO, EC 4.1.1.39
   H2O, water + Ribulose 1,5-bisphosphate + CO2, carbon dioxide -> 2 H+, proton + 2 3-Phosphoglycerate + rubisco carboxylation/oxygenation constraint  (chloroplast)
   Genes: AtCg00490 and ATAre_2_5G37710
   KEGG R00024

46. sedoheptulose 1,7-bisphosphate D-glyceraldehyde-3-phosphate-lyase (reversible), EC 4.1.2.13
   glycerone phosphate + Erythrose 4-phosphate -> Sedoheptulose 1,7-bisphosphate  (chloroplast)
   Genes: ATAre_2_2G10140

47. sedoheptulose 1,7-bisphosphate D-glyceraldehyde-3-phosphate-lyase, EC 4.1.2.13
   Sedoheptulose 1,7-bisphosphate -> glycerone phosphate + Erythrose 4-phosphate  (chloroplast)
   Genes: ATAre_2_2G10140

48. sedoheptulose 1,7-bisphosphate D-glyceraldehyde-3-phosphate-lyase (reversible), EC 4.1.2.13
   glycerone phosphate + Erythrose 4-phosphate -> Sedoheptulose 1,7-bisphosphate  (chloroplast)
   Genes: ATAre_2_2G21200

49. sedoheptulose 1,7-bisphosphate D-glyceraldehyde-3-phosphate-lyase, EC 4.1.2.13
   Sedoheptulose 1,7-bisphosphate -> glycerone phosphate + Erythrose 4-phosphate  (chloroplast)
   Genes: ATAre_2_2G21200

50. sedoheptulose 1,7-bisphosphate D-glyceraldehyde-3-phosphate-lyase (reversible), EC 4.1.2.13
   glycerone phosphate + Erythrose 4-phosphate -> Sedoheptulose 1,7-bisphosphate  (chloroplast)
   Genes: ATAre_2_4G45800

51. sedoheptulose 1,7-bisphosphate D-glyceraldehyde-3-phosphate-lyase, EC 4.1.2.13
   Sedoheptulose 1,7-bisphosphate -> glycerone phosphate + Erythrose 4-phosphate  (chloroplast)
   Genes: ATAre_2_4G45800

52. Sedoheptulose 1,7-bisphosphate 1-phosphohydrolase, EC 3.1.3.11, 3.1.3.37
   H2O, water + Sedoheptulose 1,7-bisphosphate -> Orthophosphate + Sedoheptulose 7-phosphate  (chloroplast)
   Genes: ATAre_2_3G50990

53. D-fructose-1,6-bisphosphate D-glyceraldehyde-3-phosphate-lyase (glycerone-phosphate-forming), EC 4.1.2.13
   Fructose 1,6-bisphosphate -> 4 H+, proton + glycerone phosphate + Glyceraldehyde 3-phosphate  (chloroplast)
   Genes: ATAre_2_4G45800

Genes: ATAre_2_5G56540, ATAre_2_2G21970, ATAre_2_4G38760, ATAre_2_3G49240, ATAre_2_2G21030, ATAre_2_3G13840, ATAre_2_1G24940, ATAre_2_1G71160, ATAre_2_3G35510, ATAre_2_1G21700, ATAre_2_1G41770, ATAre_2_2G44090, ATAre_2_3G55620, ATAre_2_2G10140, ATAre_2_2G21200, ATAre_2_4G45800, ATAre_2_1G50420, ATAre_2_3G21550, ATAre_2_3G50990, AtCg00490, ATAre_2_1G59330, ATAre_2_5G37690, ATAre_2_5G37700, ATAre_2_5G37710, ATAre_2_1G38430